Oxidative Phosphorylation in Streptomyces sp. CNQ-509
Subsystem of KBase model GCF_001011035.1, a genome-scale metabolic model of Streptomyces sp. CNQ-509. It holds 14 reactions and 34 genes.
The model file names no subsystems; reactions are grouped by the subsystem or pathway that their identifiers have in BiGG, VMH, KEGG or MetaCyc, so a group may be only a fragment of its pathway.

1. quinone reductase (rxn08977_c0), EC 1.6.5.2, 1.6.99.6
   NADPH + H+ + Ubiquinone-8 => NADP + Ubiquinol-8  (cytosol)
   Genes: AA958_RS30460

2. hydrogenase (ubiquinone-8: 2 protons) (rxn10118_c0), EC 1.18.99.1
   2 H+ [cytosol] + H2 [cytosol] + Ubiquinone-8 [cytosol] => 2 H+ [extracellular space] + Ubiquinol-8 [cytosol]
   Genes: AA958_RS15945

3. succinate dehyrdogenase (rxn10126_c0)
   FADH2 + Ubiquinone-8 => FAD + H+ + Ubiquinol-8  (cytosol)
   Genes: (AA958_RS22025 and AA958_RS22030 and AA958_RS23110 and AA958_RS06235 and AA958_RS23115 and AA958_RS06240) or AA958_RS22015 or AA958_RS22020

4. quinone reductase (rxn08976_c0), EC 1.6.5.2, 1.6.5.3
   NADH + H+ + 2-Demethylmenaquinone 8 => NAD + 2-Demethylmenaquinol 8  (cytosol)
   Genes: AA958_RS11685 and AA958_RS32705 and AA958_RS24105 and AA958_RS16845 and AA958_RS20110

5. NADH dehydrogenase (demethylmenaquinone-8 & 2.8 protons) (rxn10124_c0), EC 1.6.5.3
   NADH [cytosol] + 3.8 H+ [cytosol] + 2-Demethylmenaquinone 8 [cytosol] <=> NAD [cytosol] + 2.8 H+ [extracellular space] + 2-Demethylmenaquinol 8 [cytosol]
   Genes: AA958_RS30460

6. NAD(P) transhydrogenase (rxn10125_c0), EC 1.6.1.1
   NADH [cytosol] + NADP [cytosol] + 2 H+ [extracellular space] <=> NAD [cytosol] + NADPH [cytosol] + 2 H+ [cytosol]
   Genes: AA958_RS02705 and AA958_RS02710 and AA958_RS02715

7. quinone reductase (rxn08979_c0), EC 1.6.5.2, 1.6.99.6
   NADPH + H+ + 2-Demethylmenaquinone 8 => NADP + 2-Demethylmenaquinol 8  (cytosol)
   Genes: AA958_RS30460

8. Nitrate reductase (Ubiquinol-8) (rxn10120_c0), EC 1.7.99.4
   2 H+ [cytosol] + Nitrate [cytosol] + Ubiquinol-8 [cytosol] => H2O [cytosol] + 2 H+ [extracellular space] + Nitrite [cytosol] + Ubiquinone-8 [cytosol]
   Genes: (AA958_RS09010 and AA958_RS22960) or (AA958_RS29020 and AA958_RS29025 and AA958_RS29035 and AA958_RS29030)

9. Nitrate reductase (Menaquinol-8) (rxn10121_c0)
   2 H+ [cytosol] + Nitrate [cytosol] + Menaquinol 8 [cytosol] <=> H2O [cytosol] + 2 H+ [extracellular space] + Nitrite [cytosol] + Menaquinone 8 [cytosol]
   Genes: (AA958_RS22950 and AA958_RS22955 and AA958_RS08955 and AA958_RS08960) or (AA958_RS09010 and AA958_RS22960) or (AA958_RS29035 and AA958_RS29025 and AA958_RS29030 and AA958_RS29020)

10. NADH dehydrogenase (menaquinone-8 & 0 protons) (rxn08971_c0), EC 1.6.5.3
   NADH + H+ + Menaquinone 8 => NAD + Menaquinol 8  (cytosol)
   Genes: AA958_RS11685 and AA958_RS32705 and AA958_RS24105 and AA958_RS16845 and AA958_RS20110

11. cytochrome oxidase bd (menaquinol-8: 2 protons) (rxn10806_c0)
   0.5 O2 [cytosol] + 2 H+ [cytosol] + Menaquinol 8 [cytosol] => H2O [cytosol] + 2 H+ [extracellular space] + Menaquinone 8 [cytosol]
   Genes: (AA958_RS33585 and AA958_RS06820) or AA958_RS15945 or AA958_RS06825 or AA958_RS15950 or AA958_RS22015 or AA958_RS06230

12. NADH dehydrogenase (menaquinone-8 & 2 protons) (rxn10123_c0), EC 1.6.5.3
   NADH [cytosol] + 3 H+ [cytosol] + Menaquinone 8 [cytosol] => NAD [cytosol] + 2 H+ [extracellular space] + Menaquinol 8 [cytosol]
   Genes: AA958_RS30460

13. NADPH Quinone Reductase (Menaquinone-8) (rxn08978_c0), EC 1.6.99.6
   NADPH + H+ + Menaquinone 8 => NADP + Menaquinol 8  (cytosol)
   Genes: AA958_RS30460

14. glycerol-3-phosphate dehydrogenase (menaquinone-8) (rxn08557_c0), EC 1.1.99.5
   Glycerol-3-phosphate + Menaquinone 8 => Glycerone-phosphate + Menaquinol 8  (cytosol)
   Genes: AA958_RS04080